sulfur oxidation I (aerobic) in Roseicyclus elongatus
Subsystem of Roseibacterium-elongatum (paromita98/RECONSTRUCTION-OF-GENOME-SCALE-METABOLIC-MODEL), a genome-scale metabolic model of Roseicyclus elongatus. It holds 3 reactions.

reaction | equation | compartment | EC | gene rule | PMID
rxn00565_c0: Sulfur:oxygen oxidoreductase | H2O + O2 + S -> H+ + Sulfite | cytosol | 1.13.11.18 | - | -
rxn14050_c0: S-sulfanylglutathione:oxygen oxidoreductase | H2O + O2 + S-Sulfanylglutathione -> 2 H+ + GSH + Sulfite | cytosol | 1.13.11.18 | - | -
rxn15776_c0: R08677 | H+ + GSH + S <-> S-Sulfanylglutathione | cytosol | 1.13.11.18 | - | -